R_bromii_L263 (cumbof/muODE): partial TCA cycle (obligate autotrophs)
Organism: an organism or community that the file does not name
15 reactions and 3 genes.

reaction | equation | compartment | EC | gene rule | PMID
rxn00256_c0: acetyl-CoA:oxaloacetate C-acetyltransferase (thioester-hydrolysing) | H2O + Acetyl-CoA + Oxaloacetate -> H+ + CoA + Citrate | cytosol | 2.3.3.3, 2.3.3.16, 2.3.3.1 | NZ_DS480326_1_124 | -
rxn00973_c0: citrate hydroxymutase | Citrate <-> Isocitrate | cytosol | 4.2.1.3 | NZ_DS480326_1_41 | -
rxn00198_c0: Isocitrate:NADP+ oxidoreductase (decarboxylating) | NADP + Isocitrate -> CO2 + NADPH + 2-Oxoglutarate | cytosol | 1.1.1.42 | NZ_DS480318_1_137 | -
rxn01387_c0: Isocitrate:NADP+ oxidoreductase (decarboxylating) | NADP + Isocitrate <-> H+ + NADPH + Oxalosuccinate | cytosol | 1.1.1.42 | NZ_DS480318_1_137 | -
rxn00199_c0: oxalosuccinate carboxy-lyase (2-oxoglutarate-forming) | H+ + Oxalosuccinate -> CO2 + 2-Oxoglutarate | cytosol | 1.1.1.42 | NZ_DS480318_1_137 | -
rxn15278_c0: Isocitrate:NADP+ oxidoreductase | NADP + D-threo-Isocitric acid <-> H+ + NADPH + Oxalosuccinate | cytosol | 1.1.1.42 | NZ_DS480318_1_137 | -
rxn15279_c0: Isocitrate:NADP+ oxidoreductase | NADP + D-erythro-Isocitric acid <-> H+ + NADPH + Oxalosuccinate | cytosol | 1.1.1.42 | NZ_DS480318_1_137 | -
rxn01388_c0: isocitrate hydro-lyase (cis-aconitate-forming) | Isocitrate <-> H2O + cis-Aconitate | cytosol | 4.2.1.3 | NZ_DS480326_1_41 | -
rxn00974_c0: citrate hydro-lyase (cis-aconitate-forming) | Citrate <-> H2O + cis-Aconitate | cytosol | 4.2.1.3 | NZ_DS480326_1_41 | -
rxn15280_c0: isocitrate hydro-lyase (cis-aconitate-forming) | D-threo-Isocitric acid <-> H2O + cis-Aconitate | cytosol | 4.2.1.3 | NZ_DS480326_1_41 | -
rxn15281_c0: isocitrate hydro-lyase (cis-aconitate-forming) | D-erythro-Isocitric acid <-> H2O + cis-Aconitate | cytosol | 4.2.1.3 | NZ_DS480326_1_41 | -
rxn15171_c0: citrate hydroxymutase | Citrate <-> D-threo-Isocitric acid | cytosol | 4.2.1.3 | NZ_DS480326_1_41 | -
rxn15022_c0: Isocitrate:NADP+ oxidoreductase (decarboxylating) | NADP + D-threo-Isocitric acid -> CO2 + NADPH + 2-Oxoglutarate | cytosol | 1.1.1.42 | NZ_DS480318_1_137 | -
rxn15172_c0: citrate hydroxymutase | Citrate <-> D-erythro-Isocitric acid | cytosol | 4.2.1.3 | NZ_DS480326_1_41 | -
rxn15023_c0: Isocitrate:NADP+ oxidoreductase (decarboxylating) | NADP + D-erythro-Isocitric acid -> CO2 + NADPH + 2-Oxoglutarate | cytosol | 1.1.1.42 | NZ_DS480318_1_137 | -

Genes: NZ_DS480318_1_137, NZ_DS480326_1_124, NZ_DS480326_1_41